Transport in an organism or community that the file does not name (part 2 of 3)
Subsystem of S64_minglc_871_04-11-2021 (andreas-wagner-uzh/community-assembly-2022), a genome-scale metabolic model of an organism or community that the file does not name. It holds 775 reactions.
The model file names no subsystems; reactions are grouped by the subsystem or pathway that their identifiers have in BiGG, VMH, KEGG or MetaCyc, so a group may be only a fragment of its pathway.

- lac-L [extracellular space] <-> lac-L [periplasm]. ijo1366_T_ECOLI_1924_L_LACtex, no gene assigned.
- H+ [periplasm] + lac-L [periplasm] <-> H+ [cytosol] + lac-L [cytosol]. ijo1366_T_ECOLI_1851_L_LACt2rpp, no gene assigned.
- H+ [periplasm] + fecrm [extracellular space] -> H+ [cytosol] + fecrm [periplasm]. ijo1366_T_ECOLI_1744_FECRMtonex, no gene assigned.
- H2O [cytosol] + ATP [cytosol] + fecrm [periplasm] -> ADP [cytosol] + Phosphate [cytosol] + H+ [cytosol] + fecrm [cytosol]. ijo1366_T_ECOLI_1556_FECRMabcpp, no gene assigned.
- H+ [periplasm] + Aerobactin minus Fe3 [cytosol] -> H+ [cytosol] + arbtn [periplasm]. ijo1366_T_ECOLI_1505_ARBTNtpp, no gene assigned.
- H+ [periplasm] + arbtn [periplasm] -> H+ [cytosol] + arbtn [extracellular space]. ijo1366_T_ECOLI_1506_ARBTNtex, no gene assigned.
- g3pe [extracellular space] <-> Glycerophosphoethanolamine [periplasm]. ijo1366_T_ECOLI_1769_G3PEtex, no gene assigned.
- H2O [cytosol] + ATP [cytosol] + Glycerophosphoethanolamine [periplasm] -> ADP [cytosol] + Phosphate [cytosol] + H+ [cytosol] + g3pe [cytosol]. ijo1366_T_ECOLI_1560_G3PEabcpp, no gene assigned.
- ppt [extracellular space] <-> ppt [periplasm]. ijo1366_T_ECOLI_2012_PPTtex, no gene assigned.
- xylu-L [extracellular space] <-> xylu-L [periplasm]. ijo1366_T_ECOLI_2073_XYLUtex, no gene assigned.
- H+ [periplasm] + xylu-L [periplasm] -> H+ [cytosol] + xylu-L [cytosol]. ijo1366_T_ECOLI_1895_XYLUt2pp, no gene assigned.
- fru [extracellular space] <-> fru [periplasm]. ijo1366_T_ECOLI_1754_FRUtex, no gene assigned.
- Phosphoenolpyruvate [cytosol] + fru [periplasm] -> Pyruvate [cytosol] + f1p [cytosol]. ijo1366_T_ECOLI_1755_FRUptspp, no gene assigned.
- Phosphoenolpyruvate [cytosol] + fru [periplasm] -> Pyruvate [cytosol] + D-fructose-6-phosphate [cytosol]. ijo1366_T_ECOLI_1756_FRUpts2pp, no gene assigned.
- H+ [periplasm] + Enterochelin [cytosol] -> H+ [cytosol] + enter [periplasm]. ijo1366_T_ECOLI_1721_FEENTERtpp, no gene assigned.
- H+ [periplasm] + enter [periplasm] -> H+ [cytosol] + enter [extracellular space]. ijo1366_T_ECOLI_1722_FEENTERtex, no gene assigned.
- H2O [cytosol] + ATP [cytosol] + Phosphatidylglycerophosphate (dihexadecanoyl, n-C16:0) [cytosol] -> ADP [cytosol] + Phosphate [cytosol] + H+ [cytosol] + pgp160 [periplasm]. ijo1366_T_ECOLI_1621_PGP160abcpp, no gene assigned.
- h2 [extracellular space] <-> h2 [periplasm]. ijo1366_T_ECOLI_1897_H2tex, no gene assigned.
- h2 [periplasm] <-> H2 [cytosol]. ijo1366_T_ECOLI_1898_H2tpp, no gene assigned.
- 2 H+ [cytosol] + H2 [cytosol] + 2dmmq8 [cytosol] -> 2-Demethylmenaquinol 8 [cytosol] + 2 H+ [periplasm]. ijo1366_ECOLI_1421_HYD3pp_nottransport, no gene assigned.
- 2-Demethylmenaquinol 8 [cytosol] + H+ [periplasm] + tmao [periplasm] -> H2O [periplasm] + tma [periplasm] + 2dmmq8 [cytosol]. ijo1366_ECOLI_1424_TMAOR2pp_nottransport, no gene assigned.
- NADH [cytosol] + 4 H+ [cytosol] + 2dmmq8 [cytosol] -> 2-Demethylmenaquinol 8 [cytosol] + NAD [cytosol] + 3 H+ [periplasm]. ijo1366_ECOLI_1422_NADH18pp_nottransport, no gene assigned.
- 2-Demethylmenaquinol 8 [cytosol] + DMSO [periplasm] -> H2O [periplasm] + Methyl sulfide [periplasm] + 2dmmq8 [cytosol]. ijo1366_ECOLI_1423_DMSOR2pp_nottransport, no gene assigned.
- no3 [extracellular space] <-> Nitrate [periplasm]. ijo1366_T_ECOLI_1986_NO3tex, no gene assigned.
- thym [extracellular space] <-> thym [periplasm]. ijo1366_T_ECOLI_2041_THYMtex, no gene assigned.
- H2O [cytosol] + ATP [cytosol] + lipa [cytosol] -> ADP [cytosol] + Phosphate [cytosol] + H+ [cytosol] + lipa [periplasm]. ijo1366_ECOLI_1580_LIPAabcpp_nottransport, no gene assigned.
- lipa [periplasm] -> lipa [extracellular space]. ECOLI_1932_LIPAtex_nottransport, no gene assigned.
- H2O [cytosol] + ATP [cytosol] + lipa [periplasm] -> ADP [cytosol] + Phosphate [cytosol] + H+ [cytosol] + lipa [extracellular space]. Lipid A transport via ABC system (periplasm to extracellular), no gene assigned.
- f6p [extracellular space] <-> f6p [periplasm]. ijo1366_T_ECOLI_1728_F6Ptex, no gene assigned.
- 2 Phosphate [cytosol] + f6p [periplasm] -> 2 Phosphate [periplasm] + D-fructose-6-phosphate [cytosol]. ijo1366_T_ECOLI_1729_F6Pt6_2pp, no gene assigned.
- H2O [cytosol] + ATP [cytosol] + Phosphatidylethanolamine (dioctadecanoyl, n-C18:0) [cytosol] -> ADP [cytosol] + Phosphate [cytosol] + H+ [cytosol] + pe180 [periplasm]. ijo1366_T_ECOLI_1609_PE180abcpp, no gene assigned.
- ADP [cytosol] + Phosphate [cytosol] + 4 H+ [periplasm] <-> H2O [cytosol] + ATP [cytosol] + 3 H+ [cytosol]. ijo1366_ECOLI_1474_ATPS4rpp_nottransport, no gene assigned.
- ile-L [extracellular space] <-> ile-L [periplasm]. ijo1366_T_ECOLI_1914_ILEtex, no gene assigned.
- H+ [periplasm] + ile-L [periplasm] <-> H+ [cytosol] + L-Isoleucine [cytosol]. ijo1366_T_ECOLI_1844_ILEt2rpp, no gene assigned.
- H2O [cytosol] + ATP [cytosol] + ile-L [periplasm] -> ADP [cytosol] + Phosphate [cytosol] + H+ [cytosol] + L-Isoleucine [cytosol]. ijo1366_T_ECOLI_1574_ILEabcpp, no gene assigned.
- mg2 [extracellular space] <-> mg2 [periplasm]. ijo1366_T_ECOLI_1954_MG2tex, no gene assigned.
- 2 H+ [cytosol] + mg2 [periplasm] <-> 2 H+ [periplasm] + Mg [cytosol]. ijo1366_T_ECOLI_1362_MG2t3_2pp, no gene assigned.
- mg2 [periplasm] -> Mg [cytosol]. ijo1366_T_ECOLI_1955_MG2tpp, no gene assigned.
- H2O [cytosol] + ATP [cytosol] + mg2 [periplasm] -> ADP [cytosol] + Phosphate [cytosol] + H+ [cytosol] + Mg [cytosol]. ijo1366_T_ECOLI_1591_MG2uabcpp, no gene assigned.
- cgly [extracellular space] <-> cgly [periplasm]. ijo1366_T_ECOLI_1654_CGLYtex, no gene assigned.
- H2O [cytosol] + ATP [cytosol] + cgly [periplasm] -> ADP [cytosol] + Phosphate [cytosol] + H+ [cytosol] + cgly [cytosol]. ijo1366_T_ECOLI_1527_CGLYabcpp, no gene assigned.
- indole [extracellular space] <-> indole [periplasm]. ijo1366_T_ECOLI_1916_INDOLEtex, no gene assigned.
- H+ [periplasm] + indole [periplasm] <-> H+ [cytosol] + indole [cytosol]. ijo1366_T_ECOLI_1845_INDOLEt2rpp, no gene assigned.
- H+ [cytosol] + indole [cytosol] -> H+ [periplasm] + indole [periplasm]. ijo1366_T_ECOLI_1837_INDOLEt2pp, no gene assigned.
- adn [extracellular space] <-> adn [periplasm]. ijo1366_T_ECOLI_1469_ADNtex, no gene assigned.
- H+ [periplasm] + adn [periplasm] <-> H+ [cytosol] + adn [cytosol]. ijo1366_T_ECOLI_1471_ADNt2rpp, no gene assigned.
- H+ [periplasm] + adn [periplasm] -> H+ [cytosol] + adn [cytosol]. ijo1366_T_ECOLI_1470_ADNt2pp, no gene assigned.
- 12dgr160 [periplasm] -> 1,2-Diacyl-sn-glycerol (dihexadecanoyl, n-C16:0) [cytosol]. ijo1366_T_ECOLI_1384_12DGR160tipp, no gene assigned.
- O2 [periplasm] <-> O2 [cytosol]. ijo1366_T_ECOLI_1991_O2tpp, no gene assigned.
- n2o [extracellular space] <-> n2o [periplasm]. ijo1366_T_ECOLI_1966_N2Otex, no gene assigned.
- n2o [periplasm] <-> n2o [cytosol]. ijo1366_T_ECOLI_1967_N2Otpp, no gene assigned.
- lyx-L [extracellular space] <-> lyx-L [periplasm]. ijo1366_T_ECOLI_1934_LYXtex, no gene assigned.
- H+ [periplasm] + lyx-L [periplasm] -> H+ [cytosol] + lyx-L [cytosol]. ijo1366_T_ECOLI_1857_LYXt2pp, no gene assigned.
- 3hcinnm [extracellular space] <-> 3hcinnm [periplasm]. ijo1366_T_ECOLI_1435_HCINNMtex, no gene assigned.
- 3hcinnm [periplasm] + H+ [periplasm] <-> 3-hydroxycinnamic acid [cytosol] + H+ [cytosol]. ijo1366_T_ECOLI_1436_HCINNMt2rpp, no gene assigned.
- acser [extracellular space] <-> acser [periplasm]. ijo1366_T_ECOLI_1466_ACSERtex, no gene assigned.
- 4hoxpacd [extracellular space] <-> 4hoxpacd [periplasm]. ijo1366_T_ECOLI_1443_4HOXPACDtex, no gene assigned.
- 2tdec7eg3p [periplasm] -> 2-tetradec-7-enoyl-sn-glycerol 3-phosphate [cytosol]. ijo1366_T_ECOLI_1429_2AGPA141tipp, no gene assigned.
- 2agpg181 [periplasm] -> 2-Acyl-sn-glycero-3-phosphoglycerol (n-C18:1) [cytosol]. ijo1366_T_ECOLI_1417_2AGPG181tipp, no gene assigned.
- cmp [extracellular space] <-> cmp [periplasm]. ijo1366_T_ECOLI_1660_CMPtex, no gene assigned.
- so2 [extracellular space] <-> so2 [periplasm]. ijo1366_T_ECOLI_2026_SO2tex, no gene assigned.
- so2 [periplasm] <-> so2 [cytosol]. ijo1366_T_ECOLI_2027_SO2tpp, no gene assigned.
- thrp [extracellular space] <-> thrp [periplasm]. ijo1366_T_ECOLI_2040_THRPtex, no gene assigned.
- fruur [extracellular space] <-> fruur [periplasm]. ijo1366_T_ECOLI_1759_FRUURtex, no gene assigned.
- H+ [periplasm] + fruur [periplasm] <-> H+ [cytosol] + fruur [cytosol]. ijo1366_T_ECOLI_1760_FRUURt2rpp, no gene assigned.
- tyrp [extracellular space] <-> tyrp [periplasm]. ijo1366_T_ECOLI_2053_TYRPtex, no gene assigned.
- H2O [cytosol] + ATP [cytosol] + 1,2-ditetradec-7-enoyl-sn-glycerol 3-phosphate [cytosol] -> ADP [cytosol] + Phosphate [cytosol] + H+ [cytosol] + pa141 [periplasm]. ijo1366_T_ECOLI_1599_PA141abcpp, no gene assigned.
- tartr-L [extracellular space] <-> tartr-L [periplasm]. ijo1366_T_ECOLI_2035_TARTRtex, no gene assigned.
- H2O [cytosol] + ATP [cytosol] + kdo2lipid4 [cytosol] -> ADP [cytosol] + Phosphate [cytosol] + H+ [cytosol] + kdo2lipid4 [periplasm]. ijo1366_T_ECOLI_1577_K2L4Aabcpp, no gene assigned.
- kdo2lipid4 [periplasm] -> kdo2-lipid iva [extracellular space]. T_ECOLI_1922_K2L4Atex, no gene assigned.
- H2O [cytosol] + ATP [cytosol] + kdo2lipid4 [periplasm] -> ADP [cytosol] + Phosphate [cytosol] + H+ [cytosol] + kdo2-lipid iva [extracellular space]. KDO(2)-lipid IV A transport via ABC system (periplasm to extracellular), no gene assigned.
- din [extracellular space] <-> din [periplasm]. ijo1366_T_ECOLI_1705_DINStex, no gene assigned.
- H+ [periplasm] + din [periplasm] -> H+ [cytosol] + Deoxyinosine [cytosol]. ijo1366_T_ECOLI_1706_DINSt2pp, no gene assigned.
- 2odec11eg3p [periplasm] -> 2-octadec-11-enoyl-sn-glycerol 3-phosphate [cytosol]. ijo1366_T_ECOLI_1427_2AGPA181tipp, no gene assigned.
- mso3 [extracellular space] <-> mso3 [periplasm]. ijo1366_T_ECOLI_1964_MSO3tex, no gene assigned.
- H2O [cytosol] + ATP [cytosol] + mso3 [periplasm] -> ADP [cytosol] + Phosphate [cytosol] + H+ [cytosol] + mso3 [cytosol]. ijo1366_T_ECOLI_1593_MSO3abcpp, no gene assigned.
- 2tdecg3p [periplasm] -> 2-tetradecanoyl-sn-glycerol 3-phosphate [cytosol]. ijo1366_T_ECOLI_1430_2AGPA140tipp, no gene assigned.
- LalaDgluMdap [extracellular space] <-> LalaDgluMdap [periplasm]. ijo1366_T_ECOLI_1925_3PEPTtex, no gene assigned.
- H2O [cytosol] + ATP [cytosol] + LalaDgluMdap [periplasm] -> ADP [cytosol] + Phosphate [cytosol] + H+ [cytosol] + L-alanine-D-glutamate-meso-2,6-diaminoheptanedioate [cytosol]. ijo1366_ECOLI_1926_3PEPTabcpp_nottransport, no gene assigned.
- galctn-D [extracellular space] <-> galctn-D [periplasm]. ijo1366_T_ECOLI_1781_GALCTNtex, no gene assigned.
- H+ [periplasm] + galctn-D [periplasm] -> H+ [cytosol] + galctn-D [cytosol]. ijo1366_T_ECOLI_1782_GALCTNt2pp, no gene assigned.
- dgsn [extracellular space] <-> Deoxyguanosine [periplasm]. ijo1366_T_ECOLI_1700_DGSNtex, no gene assigned.
- H+ [periplasm] + Deoxyguanosine [periplasm] -> H+ [cytosol] + Deoxyguanosine [cytosol]. ijo1366_T_ECOLI_1701_DGSNt2pp, no gene assigned.
- hdcea [extracellular space] -> hdcea [periplasm]. ijo1366_T_ECOLI_1906_HDCEAtexi, no gene assigned.
- ATP [cytosol] + CoA [cytosol] + H+ [periplasm] + hdcea [periplasm] -> PPi [cytosol] + AMP [cytosol] + H+ [cytosol] + Hexadecenoyl-CoA (n-C16:1CoA) [cytosol]. ijo1366_ECOLI_1532_FACOAL161t2pp_nottransport, no gene assigned.
- 2ddecg3p [periplasm] -> 2-dodecanoyl-sn-glycerol 3-phosphate [cytosol]. ijo1366_T_ECOLI_1418_2AGPA120tipp, no gene assigned.
- h [extracellular space] <-> H+ [periplasm]. ijo1366_T_ECOLI_1838_Htex, no gene assigned.
- 2agpg180 [periplasm] -> 2-Acyl-sn-glycero-3-phosphoglycerol (n-C18:0) [cytosol]. ijo1366_T_ECOLI_1416_2AGPG180tipp, no gene assigned.
- H2O [periplasm] <-> H2O [cytosol]. ijo1366_T_ECOLI_1901_H2Otpp, no gene assigned.
- 2 uaagmda [cytosol] -> 2 H+ [cytosol] + 2 C03543 [cytosol] + murein5p5p [periplasm]. T_ECOLI_1374_MPTG, no gene assigned.
- uaagmda [cytosol] + murein5p5p [periplasm] -> H+ [cytosol] + C03543 [cytosol] + murein5p5p5p [periplasm]. ECOLI_1965_MPTG2_nottransport, no gene assigned.
- uaagmda [cytosol] + murein5p5p [periplasm] -> H+ [cytosol] + udcpdp [cytosol] + murein5p5p5p [periplasm]. Murein polymerizing transglycosylase 2 (three linked units), no gene assigned.
- glcr [extracellular space] <-> glcr [periplasm]. ijo1366_T_ECOLI_1802_GLCRtex, no gene assigned.
- H+ [periplasm] + glcr [periplasm] <-> H+ [cytosol] + glcr [cytosol]. ijo1366_T_ECOLI_1803_GLCRt2rpp, no gene assigned.
- H+ [periplasm] + adocbl [extracellular space] -> H+ [cytosol] + adocbl [periplasm]. ijo1366_T_ECOLI_1472_ADOCBLtonex, no gene assigned.
- H2O [cytosol] + ATP [cytosol] + adocbl [periplasm] -> ADP [cytosol] + Phosphate [cytosol] + H+ [cytosol] + adocbl [cytosol]. ijo1366_T_ECOLI_1473_ADOCBLabcpp, no gene assigned.
- 12dgr161 [periplasm] -> 1,2-Diacyl-sn-glycerol (dihexadec-9-enoyl, n-C16:1) [cytosol]. ijo1366_T_ECOLI_1385_12DGR161tipp, no gene assigned.
- eca4colipa [periplasm] -> eca4colipa [extracellular space]. ECOLI_1719_ECA4COLIPAtex_nottransport, no gene assigned.
- H2O [cytosol] + ATP [cytosol] + Phosphatidylethanolamine (dioctadec-11-enoyl, n-C18:1) [cytosol] -> ADP [cytosol] + Phosphate [cytosol] + H+ [cytosol] + pe181 [periplasm]. ijo1366_T_ECOLI_1610_PE181abcpp, no gene assigned.
- ptrc [extracellular space] <-> ptrc [periplasm]. ijo1366_T_ECOLI_2017_PTRCtex, no gene assigned.
- H2O [cytosol] + ATP [cytosol] + ptrc [periplasm] -> ADP [cytosol] + Phosphate [cytosol] + H+ [cytosol] + Putrescine [cytosol]. ijo1366_T_ECOLI_1629_PTRCabcpp, no gene assigned.
- H+ [periplasm] + ptrc [periplasm] -> H+ [cytosol] + Putrescine [cytosol]. ijo1366_T_ECOLI_1873_PTRCt2pp, no gene assigned.
- 2odecg3p [periplasm] -> 2-octadecanoyl-sn-glycerol 3-phosphate [cytosol]. ijo1366_T_ECOLI_1428_2AGPA180tipp, no gene assigned.
- H2O [cytosol] + ATP [cytosol] + Phosphatidylglycerophosphate (didodecanoyl, n-C12:0) [cytosol] -> ADP [cytosol] + Phosphate [cytosol] + H+ [cytosol] + pgp120 [periplasm]. ijo1366_T_ECOLI_1618_PGP120abcpp, no gene assigned.
- 3ump [extracellular space] <-> 3ump [periplasm]. ijo1366_T_ECOLI_1439_3UMPtex, no gene assigned.
- glyc [cytosol] <-> glyc [periplasm]. ijo1366_T_ECOLI_1820_GLYCtpp, no gene assigned.
- glyc [extracellular space] <-> glyc [periplasm]. ijo1366_T_ECOLI_1821_GLYCtex, no gene assigned.
- h2o [extracellular space] <-> H2O [periplasm]. ijo1366_T_ECOLI_1900_H2Otex, no gene assigned.
- 12dgr140 [periplasm] -> 1,2-Diacyl-sn-glycerol (ditetradecanoyl, n-C14:0) [cytosol]. ijo1366_T_ECOLI_1382_12DGR140tipp, no gene assigned.
- H+ [periplasm] + feenter [extracellular space] -> H+ [cytosol] + feenter [periplasm]. ijo1366_T_ECOLI_1745_FEENTERtonex, no gene assigned.
- H2O [cytosol] + ATP [cytosol] + feenter [periplasm] -> ADP [cytosol] + Phosphate [cytosol] + H+ [cytosol] + feenter [cytosol]. ijo1366_T_ECOLI_1557_FEENTERabcpp, no gene assigned.
- H+ [periplasm] + fecrm-un [cytosol] -> H+ [cytosol] + fecrm-un [periplasm]. T_ECOLI_1742_FECRMUtpp, no gene assigned.
- H+ [periplasm] + fecrm-un [periplasm] -> H+ [cytosol] + fecrm-un [extracellular space]. T_ECOLI_1743_FECRMUtex, no gene assigned.
- H+ [periplasm] + fecrm-un [periplasm] -> H+ [cytosol] + fecrm-un [extracellular space]. Ferrichrome (minus Fe) secretion (to extracellular), no gene assigned.
- uri [extracellular space] <-> uri [periplasm]. ijo1366_T_ECOLI_2066_URItex, no gene assigned.
- H+ [periplasm] + uri [periplasm] -> H+ [cytosol] + uri [cytosol]. ijo1366_T_ECOLI_1889_URIt2pp, no gene assigned.
- H+ [periplasm] + uri [periplasm] <-> H+ [cytosol] + uri [cytosol]. ijo1366_T_ECOLI_1890_URIt2rpp, no gene assigned.
- 2agpe160 [periplasm] -> 2-Acyl-sn-glycero-3-phosphoethanolamine (n-C16:0) [cytosol]. ijo1366_T_ECOLI_1407_2AGPE160tipp, no gene assigned.
- csn [extracellular space] <-> csn [periplasm]. ijo1366_T_ECOLI_1675_CSNtex, no gene assigned.
- H+ [periplasm] + csn [periplasm] -> H+ [cytosol] + csn [cytosol]. ijo1366_T_ECOLI_1676_CSNt2pp, no gene assigned.
- gal1p [extracellular space] <-> gal1p [periplasm]. ijo1366_T_ECOLI_1778_GAL1Ptex, no gene assigned.
- malt [extracellular space] -> Maltose [periplasm]. ijo1366_T_ECOLI_1937_MALTtexi, no gene assigned.
- H2O [cytosol] + ATP [cytosol] + Maltose [periplasm] -> ADP [cytosol] + Phosphate [cytosol] + H+ [cytosol] + Maltose [cytosol]. ijo1366_T_ECOLI_1582_MALTabcpp, no gene assigned.
- dad-2 [extracellular space] <-> dad-2 [periplasm]. ijo1366_T_ECOLI_1691_DADNtex, no gene assigned.
- H+ [periplasm] + dad-2 [periplasm] -> H+ [cytosol] + dad-2 [cytosol]. ijo1366_T_ECOLI_1692_DADNt2pp, no gene assigned.
- skm [extracellular space] <-> skm [periplasm]. ijo1366_T_ECOLI_2025_SKMtex, no gene assigned.
- H+ [periplasm] + skm [periplasm] -> H+ [cytosol] + skm [cytosol]. ijo1366_T_ECOLI_1878_SKMt2pp, no gene assigned.
- H2O [cytosol] + ATP [cytosol] + Phosphatidylethanolamine (dihexadec-9enoyl, n-C16:1) [cytosol] -> ADP [cytosol] + Phosphate [cytosol] + H+ [cytosol] + pe161 [periplasm]. ijo1366_T_ECOLI_1608_PE161abcpp, no gene assigned.
- dha [extracellular space] <-> dha [periplasm]. ijo1366_T_ECOLI_1702_DHAtex, no gene assigned.
- dha [periplasm] <-> dha [cytosol]. ijo1366_T_ECOLI_1703_DHAtpp, no gene assigned.
- idon-L [extracellular space] <-> idon-L [periplasm]. ijo1366_T_ECOLI_1913_IDONtex, no gene assigned.
- H+ [periplasm] + idon-L [periplasm] <-> H+ [cytosol] + idon-L [cytosol]. ijo1366_T_ECOLI_1843_IDONt2rpp, no gene assigned.
- dimp [extracellular space] <-> dimp [periplasm]. ijo1366_T_ECOLI_1704_DIMPtex, no gene assigned.
- met-D [extracellular space] <-> met-D [periplasm]. ijo1366_T_ECOLI_1950_METDtex, no gene assigned.
- H2O [cytosol] + ATP [cytosol] + met-D [periplasm] -> ADP [cytosol] + Phosphate [cytosol] + H+ [cytosol] + met-D [cytosol]. ijo1366_T_ECOLI_1587_METDabcpp, no gene assigned.
- Undecaprenyl phosphate-4-amino-4-deoxy-L-arabinose [cytosol] -> uLa4n [periplasm]. ijo1366_ECOLI_2060_ULA4Ntppi_nottransport, no gene assigned.
- tmao [extracellular space] <-> tmao [periplasm]. ijo1366_T_ECOLI_2044_TMAOtex, no gene assigned.
- nh4 [periplasm] <-> NH3 [cytosol]. ijo1366_T_ECOLI_1977_NH4tpp, no gene assigned.
- ascb-L [extracellular space] <-> ascb-L [periplasm]. ijo1366_T_ECOLI_1511_ASCBtex, no gene assigned.
- ascb-L [periplasm] + Phosphoenolpyruvate [cytosol] -> Pyruvate [cytosol] + L-ascorbate-6-phosphate [cytosol]. ijo1366_T_ECOLI_1512_ASCBptspp, no gene assigned.
- 2agpg161 [periplasm] -> 2-Acyl-sn-glycero-3-phosphoglycerol (n-C16:1) [cytosol]. ijo1366_T_ECOLI_1415_2AGPG161tipp, no gene assigned.
- so4 [extracellular space] <-> so4 [periplasm]. ijo1366_T_ECOLI_2029_SO4tex, no gene assigned.
- H2O [cytosol] + ATP [cytosol] + so4 [periplasm] -> ADP [cytosol] + Phosphate [cytosol] + Sulfate [cytosol] + H+ [cytosol]. ijo1366_T_ECOLI_1631_SULabcpp, no gene assigned.
- so4 [periplasm] + H+ [periplasm] -> Sulfate [cytosol] + H+ [cytosol]. Sulfate transport in via proton symport (periplasm to cytoplasm), no gene assigned.
- udpacgal [extracellular space] <-> udpacgal [periplasm]. ijo1366_T_ECOLI_2056_UDPACGALtex, no gene assigned.
- ocdcea [extracellular space] -> ocdcea [periplasm]. ijo1366_T_ECOLI_1994_OCDCEAtexi, no gene assigned.
- ATP [cytosol] + CoA [cytosol] + H+ [periplasm] + ocdcea [periplasm] -> PPi [cytosol] + AMP [cytosol] + H+ [cytosol] + Octadecenoyl-CoA (n-C18:1CoA) [cytosol]. ijo1366_ECOLI_1535_FACOAL181t2pp_nottransport, no gene assigned.
- gdp [extracellular space] <-> gdp [periplasm]. ijo1366_T_ECOLI_1794_GDPtex, no gene assigned.
- H2O [cytosol] + ATP [cytosol] + Core oligosaccharide lipid A [cytosol] -> ADP [cytosol] + Phosphate [cytosol] + H+ [cytosol] + colipa [periplasm]. ijo1366_ECOLI_1540_COLIPAabcpp_nottransport, no gene assigned.
- colipa [periplasm] -> colipa [extracellular space]. ECOLI_1666_COLIPAtex_nottransport, no gene assigned.
- H2O [cytosol] + ATP [cytosol] + colipa [periplasm] -> ADP [cytosol] + Phosphate [cytosol] + H+ [cytosol] + colipa [extracellular space]. Core oligosaccharide lipid A transport via ABC system (periplasm to extracellular), no gene assigned.
- lys-L [extracellular space] <-> lys-L [periplasm]. ijo1366_T_ECOLI_1933_LYStex, no gene assigned.
- lys-L [periplasm] + H+ [periplasm] -> L-Lysine [cytosol] + H+ [cytosol]. ijo1366_T_ECOLI_1856_LYSt2pp, no gene assigned.
- L-Lysine [cytosol] + H+ [periplasm] -> lys-L [periplasm] + H+ [cytosol]. ijo1366_T_ECOLI_1855_LYSt3pp, no gene assigned.
- lys-L [periplasm] + H+ [periplasm] + 15dap [cytosol] -> L-Lysine [cytosol] + H+ [cytosol] + 15dap [periplasm]. ijo1366_T_ECOLI_1394_CADVtpp, no gene assigned.
- 15dap [extracellular space] <-> 15dap [periplasm]. ijo1366_T_ECOLI_1395_DAPtex, no gene assigned.
- H2O [cytosol] + ATP [cytosol] + lys-L [periplasm] -> ADP [cytosol] + Phosphate [cytosol] + L-Lysine [cytosol] + H+ [cytosol]. ijo1366_T_ECOLI_1581_LYSabcpp, no gene assigned.
- 23ccmp [extracellular space] <-> 23ccmp [periplasm]. ijo1366_T_ECOLI_1397_23CCMPtex, no gene assigned.
- dmso [extracellular space] <-> DMSO [periplasm]. ijo1366_T_ECOLI_1708_DMSOtex, no gene assigned.
- asn-L [extracellular space] <-> asn-L [periplasm]. ijo1366_T_ECOLI_1513_ASNtex, no gene assigned.
- H2O [cytosol] + ATP [cytosol] + asn-L [periplasm] -> ADP [cytosol] + Phosphate [cytosol] + H+ [cytosol] + L-Asparagine [cytosol]. ijo1366_T_ECOLI_1514_ASNabcpp, no gene assigned.
- H+ [periplasm] + asn-L [periplasm] <-> H+ [cytosol] + L-Asparagine [cytosol]. ijo1366_T_ECOLI_1515_ASNt2rpp, no gene assigned.
- gtp [extracellular space] <-> gtp [periplasm]. ijo1366_T_ECOLI_1833_GTPtex, no gene assigned.
- dopa [extracellular space] <-> dopa [periplasm]. ijo1366_T_ECOLI_1710_DOPAtex, no gene assigned.
- glc-D [extracellular space] <-> glc-D [periplasm]. ijo1366_T_ECOLI_1796_GLCtex, no gene assigned.
- glc-D [periplasm] + H+ [periplasm] -> D-Glucose [cytosol] + H+ [cytosol]. ijo1366_T_ECOLI_1797_GLCt2pp, no gene assigned.
- glc-D [periplasm] + Phosphoenolpyruvate [cytosol] -> Pyruvate [cytosol] + D-glucose-6-phosphate [cytosol]. ijo1366_T_ECOLI_1799_GLCptspp, no gene assigned.
- H2O [cytosol] + ATP [cytosol] + glc-D [periplasm] -> ADP [cytosol] + Phosphate [cytosol] + D-Glucose [cytosol] + H+ [cytosol]. ijo1366_T_ECOLI_1565_GLCabcpp, no gene assigned.
- 23camp [extracellular space] <-> 23camp [periplasm]. ijo1366_T_ECOLI_1396_23CAMPtex, no gene assigned.
- glyc2p [extracellular space] <-> glyc2p [periplasm]. ijo1366_T_ECOLI_1822_GLYC2Ptex, no gene assigned.
- H2O [cytosol] + ATP [cytosol] + glyc2p [periplasm] -> ADP [cytosol] + Phosphate [cytosol] + H+ [cytosol] + Glycerol 2-phosphate; C02979 [cytosol]. Sn-Glycerol 2-phosphate transport via ABC system (periplasm), no gene assigned.
- 3gmp [extracellular space] <-> 3gmp [periplasm]. ijo1366_T_ECOLI_1434_3GMPtex, no gene assigned.
- cobalt2 [extracellular space] <-> cobalt2 [periplasm]. ijo1366_T_ECOLI_1664_COBALT2tex, no gene assigned.
- cobalt2 [periplasm] -> Co2+ [cytosol]. ijo1366_T_ECOLI_1665_COBALT2tpp, no gene assigned.
- H2O [cytosol] + ATP [cytosol] + Co2+ [cytosol] -> ADP [cytosol] + Phosphate [cytosol] + H+ [cytosol] + cobalt2 [periplasm]. ijo1366_T_ECOLI_1539_COBALT2abcpp, no gene assigned.
- H+ [periplasm] + Co2+ [cytosol] -> H+ [cytosol] + cobalt2 [periplasm]. ijo1366_T_ECOLI_1663_COBALT2t3pp, no gene assigned.
- 12dgr120 [periplasm] -> 1,2-Diacyl-sn-glycerol (didodecanoyl, n-C12:0) [cytosol]. ijo1366_T_ECOLI_1381_12DGR120tipp, no gene assigned.
- gln-L [extracellular space] <-> gln-L [periplasm]. ijo1366_T_ECOLI_1807_GLNtex, no gene assigned.
- H2O [cytosol] + ATP [cytosol] + gln-L [periplasm] -> ADP [cytosol] + Phosphate [cytosol] + L-Glutamine [cytosol] + H+ [cytosol]. ijo1366_T_ECOLI_1566_GLNabcpp, no gene assigned.
- 26dap-M [extracellular space] <-> 26dap-M [periplasm]. ijo1366_T_ECOLI_1402_26DAHtex, no gene assigned.
- H2O [cytosol] + ATP [cytosol] + 26dap-M [periplasm] -> ADP [cytosol] + Phosphate [cytosol] + H+ [cytosol] + 26dap-M [cytosol]. ijo1366_T_ECOLI_1403_DAPabcpp, no gene assigned.
- H2O [cytosol] + ATP [cytosol] + Phosphatidylglycerophosphate (ditetradecanoyl, n-C14:0) [cytosol] -> ADP [cytosol] + Phosphate [cytosol] + H+ [cytosol] + pgp140 [periplasm]. ijo1366_T_ECOLI_1619_PGP140abcpp, no gene assigned.
- Undecaprenyl-diphospho N-acetylglucosamine-N-acetylmannosaminuronate-N-acetamido-4,6-dideoxy-D-galactose [cytosol] -> unagamuf [periplasm]. ijo1366_ECOLI_2062_ECAtpp_nottransport, no gene assigned.
- peamn [extracellular space] <-> peamn [periplasm]. ijo1366_T_ECOLI_2000_PEAMNtex, no gene assigned.
- r5p [extracellular space] <-> r5p [periplasm]. ijo1366_T_ECOLI_2019_R5Ptex, no gene assigned.
- k [extracellular space] <-> k [periplasm]. ijo1366_T_ECOLI_1921_Ktex, no gene assigned.
- H+ [periplasm] + k [periplasm] -> H+ [cytosol] + K+ [cytosol]. ijo1366_T_ECOLI_1849_Kt2pp, no gene assigned.
- H2O [cytosol] + ATP [cytosol] + k [periplasm] -> ADP [cytosol] + Phosphate [cytosol] + H+ [cytosol] + K+ [cytosol]. ijo1366_T_ECOLI_1576_Kabcpp, no gene assigned.
- ump [extracellular space] <-> ump [periplasm]. ijo1366_T_ECOLI_2061_UMPtex, no gene assigned.
- imp [extracellular space] <-> imp [periplasm]. ijo1366_T_ECOLI_1915_IMPtex, no gene assigned.
- mobd [extracellular space] <-> mobd [periplasm]. ijo1366_T_ECOLI_1962_MOBDtex, no gene assigned.
- H2O [cytosol] + ATP [cytosol] + mobd [periplasm] -> ADP [cytosol] + Phosphate [cytosol] + H+ [cytosol] + Molybdate [cytosol]. ijo1366_T_ECOLI_1592_MOBDabcpp, no gene assigned.
- 2agpg140 [periplasm] -> 2-Acyl-sn-glycero-3-phosphoglycerol (n-C14:0) [cytosol]. ijo1366_T_ECOLI_1412_2AGPG140tipp, no gene assigned.
- met-L [extracellular space] <-> met-L [periplasm]. ijo1366_T_ECOLI_1951_METtex, no gene assigned.
- H2O [cytosol] + ATP [cytosol] + met-L [periplasm] -> ADP [cytosol] + Phosphate [cytosol] + L-Methionine [cytosol] + H+ [cytosol]. ijo1366_T_ECOLI_1588_METabcpp, no gene assigned.
- ura [extracellular space] <-> ura [periplasm]. ijo1366_T_ECOLI_2063_URAtex, no gene assigned.
- H+ [periplasm] + ura [periplasm] <-> H+ [cytosol] + ura [cytosol]. ijo1366_T_ECOLI_1888_URAt2rpp, no gene assigned.
- H+ [periplasm] + ura [periplasm] -> H+ [cytosol] + ura [cytosol]. ijo1366_T_ECOLI_1887_URAt2pp, no gene assigned.
- inost [extracellular space] <-> inost [periplasm]. ijo1366_T_ECOLI_1917_INSTtex, no gene assigned.
- Chloride [extracellular space] <-> C00115 [periplasm]. T_ECOLI_1659_CLtex, no gene assigned.
- H+ [cytosol] + 2 C00115 [periplasm] -> H+ [periplasm] + 2 C00115 [cytosol]. T_ECOLI_1358_CLt3_2pp, no gene assigned.
- 3amp [extracellular space] <-> 3amp [periplasm]. ijo1366_T_ECOLI_1432_3AMPtex, no gene assigned.
- h2o2 [extracellular space] <-> h2o2 [periplasm]. ijo1366_T_ECOLI_1902_H2O2tex, no gene assigned.
- 12ppd-R [extracellular space] <-> 12ppd-R [periplasm]. ijo1366_T_ECOLI_1388_12PPDRtex, no gene assigned.
- 12ppd-R [periplasm] <-> 12ppd-R [cytosol]. ijo1366_T_ECOLI_1389_12PPDRtpp, no gene assigned.
- H2O [cytosol] + ATP [cytosol] + Phosphatidylglycerol (ditetradec-7-enoyl, n-C14:1) [cytosol] -> ADP [cytosol] + Phosphate [cytosol] + H+ [cytosol] + pg141 [periplasm]. ijo1366_T_ECOLI_1613_PG141abcpp, no gene assigned.
- g3pg [extracellular space] <-> g3pg [periplasm]. ijo1366_T_ECOLI_1770_G3PGtex, no gene assigned.
- H2O [cytosol] + ATP [cytosol] + g3pg [periplasm] -> ADP [cytosol] + Phosphate [cytosol] + H+ [cytosol] + Glycerophosphoglycerol [cytosol]. ijo1366_T_ECOLI_1561_G3PGabcpp, no gene assigned.
- 4-hydroxy-5-methyl-3(2H)-furanone [cytosol] -> 4-hydroxy-5-methyl-3(2H)-furanone [extracellular space]. T_ECOLI_1049_DM_HMFURN, no gene assigned.
- H2O [cytosol] + ATP [cytosol] + 1,2-dioctadecanoyl-sn-glycerol 3-phosphate [cytosol] -> ADP [cytosol] + Phosphate [cytosol] + H+ [cytosol] + pa180 [periplasm]. ijo1366_T_ECOLI_1602_PA180abcpp, no gene assigned.
- nac [extracellular space] <-> nac [periplasm]. ijo1366_T_ECOLI_1974_NACtex, no gene assigned.
- nac [periplasm] -> Niacin [cytosol]. ijo1366_T_ECOLI_1975_NACtpp, no gene assigned.
- spmd [extracellular space] <-> spmd [periplasm]. ijo1366_T_ECOLI_2030_SPMDtex, no gene assigned.
- H2O [cytosol] + ATP [cytosol] + spmd [periplasm] -> ADP [cytosol] + Phosphate [cytosol] + H+ [cytosol] + Spermidine [cytosol]. ijo1366_T_ECOLI_1632_SPMDabcpp, no gene assigned.
- H+ [periplasm] + Spermidine [cytosol] -> H+ [cytosol] + spmd [periplasm]. Spermidine transport out via proton antiport (periplasm), no gene assigned.
- tym [extracellular space] <-> tym [periplasm]. ijo1366_T_ECOLI_2051_TYMtex, no gene assigned.
- H+ [periplasm] + cpgn-un [cytosol] -> H+ [cytosol] + cpgn-un [periplasm]. ijo1366_T_ECOLI_1667_CPGNUtpp, no gene assigned.
- H+ [periplasm] + cpgn-un [periplasm] -> H+ [cytosol] + cpgn-un [extracellular space]. ijo1366_T_ECOLI_1668_CPGNUtex, no gene assigned.
- dcyt [extracellular space] <-> dcyt [periplasm]. ijo1366_T_ECOLI_1696_DCYTtex, no gene assigned.
- H+ [periplasm] + dcyt [periplasm] -> H+ [cytosol] + Deoxycytidine [cytosol]. ijo1366_T_ECOLI_1697_DCYTt2pp, no gene assigned.
- 12dgr141 [periplasm] -> 1,2-Diacyl-sn-glycerol (ditetradec-7-enoyl, n-C14:1) [cytosol]. ijo1366_T_ECOLI_1383_12DGR141tipp, no gene assigned.
- pppn [extracellular space] <-> Phenylpropanoate [periplasm]. ijo1366_T_ECOLI_2011_PPPNtex, no gene assigned.
- H+ [periplasm] + Phenylpropanoate [periplasm] <-> H+ [cytosol] + Phenylpropanoate [cytosol]. ijo1366_T_ECOLI_1870_PPPNt2rpp, no gene assigned.
- gam6p [extracellular space] <-> gam6p [periplasm]. ijo1366_T_ECOLI_1791_GAMAN6Ptex, no gene assigned.
- 2 Phosphate [cytosol] + gam6p [periplasm] -> 2 Phosphate [periplasm] + gam6p [cytosol]. ijo1366_T_ECOLI_1792_GAM6Pt6_2pp, no gene assigned.
- Ca2+ [cytosol] + H+ [periplasm] -> ca2 [periplasm] + H+ [cytosol]. ijo1366_T_ECOLI_1646_CA2t3pp, no gene assigned.
- H+ [periplasm] + fe3dhbzs [extracellular space] -> H+ [cytosol] + fe3dhbzs [periplasm]. ijo1366_T_ECOLI_1738_FE3DHBZStonex, no gene assigned.
- H2O [cytosol] + ATP [cytosol] + fe3dhbzs [periplasm] -> ADP [cytosol] + Phosphate [cytosol] + H+ [cytosol] + fe3dhbzs [cytosol]. ijo1366_T_ECOLI_1554_FE3DHBZSabcpp, no gene assigned.
- minohp [extracellular space] -> minohp [periplasm]. ijo1366_T_ECOLI_1956_MINOHPtexi, no gene assigned.
- ttdcea [extracellular space] -> ttdcea [periplasm]. ijo1366_T_ECOLI_2049_TTDCEAtexi, no gene assigned.
- ATP [cytosol] + CoA [cytosol] + H+ [periplasm] + ttdcea [periplasm] -> PPi [cytosol] + AMP [cytosol] + H+ [cytosol] + Tetradecenoyl-CoA (n-C14:1CoA) [cytosol]. ijo1366_ECOLI_1538_FACOAL141t2pp_nottransport, no gene assigned.
- ser-L [extracellular space] <-> ser-L [periplasm]. ijo1366_T_ECOLI_2024_SERtex, no gene assigned.
- glc-D [extracellular space] -> glc-D [periplasm]. ijo1366_T_ECOLI_1795_GLCtexi, no gene assigned.
- ttdca [extracellular space] -> ttdca [periplasm]. ijo1366_T_ECOLI_2048_TTDCAtexi, no gene assigned.
- ATP [cytosol] + CoA [cytosol] + H+ [periplasm] + ttdca [periplasm] -> PPi [cytosol] + AMP [cytosol] + H+ [cytosol] + tdcoa [cytosol]. ijo1366_ECOLI_1537_FACOAL140t2pp_nottransport, no gene assigned.
- dcmp [extracellular space] <-> dcmp [periplasm]. ijo1366_T_ECOLI_1695_DCMPtex, no gene assigned.
- H2O [cytosol] + ATP [cytosol] + Phosphatidylglycerophosphate (dioctadec-11-enoyl, n-C18:1) [cytosol] -> ADP [cytosol] + Phosphate [cytosol] + H+ [cytosol] + pgp181 [periplasm]. ijo1366_T_ECOLI_1624_PGP181abcpp, no gene assigned.
- melib [extracellular space] <-> melib [periplasm]. ijo1366_T_ECOLI_1949_MELIBtex, no gene assigned.
- H+ [periplasm] + melib [periplasm] -> H+ [cytosol] + melib [cytosol]. ijo1366_T_ECOLI_1859_MELIBt2pp, no gene assigned.
- H+ [periplasm] + melib [cytosol] -> H+ [cytosol] + melib [periplasm]. ijo1366_T_ECOLI_1858_MELIBt3ipp, no gene assigned.
- H2O [cytosol] + ATP [cytosol] + Phosphatidylethanolamine (dihexadecanoyl, n-C16:0) [cytosol] -> ADP [cytosol] + Phosphate [cytosol] + H+ [cytosol] + pe160 [periplasm]. ijo1366_T_ECOLI_1607_PE160abcpp, no gene assigned.
- hdca [extracellular space] -> hdca [periplasm]. ijo1366_T_ECOLI_1905_HDCAtexi, no gene assigned.
- ATP [cytosol] + CoA [cytosol] + H+ [periplasm] + hdca [periplasm] -> PPi [cytosol] + AMP [cytosol] + H+ [cytosol] + Palmitoyl-CoA [cytosol]. ijo1366_ECOLI_1531_FACOAL160t2pp_nottransport, no gene assigned.
- isetac [extracellular space] <-> isetac [periplasm]. ijo1366_T_ECOLI_1920_ISETACtex, no gene assigned.
- H2O [cytosol] + ATP [cytosol] + isetac [periplasm] -> ADP [cytosol] + Phosphate [cytosol] + H+ [cytosol] + isetac [cytosol]. ijo1366_T_ECOLI_1575_ISETACabcpp, no gene assigned.
- maltttr [extracellular space] -> maltttr [periplasm]. ijo1366_T_ECOLI_1942_MALTTTRtexi, no gene assigned.
- H2O [cytosol] + ATP [cytosol] + maltttr [periplasm] -> ADP [cytosol] + Phosphate [cytosol] + H+ [cytosol] + maltttr [cytosol]. ijo1366_T_ECOLI_1586_MALTTTRabcpp, no gene assigned.
- H+ [periplasm] + feoxam-un [cytosol] -> H+ [cytosol] + feoxam-un [periplasm]. T_ECOLI_1746_FEOXAMUtpp, no gene assigned.
- H+ [periplasm] + feoxam-un [periplasm] -> H+ [cytosol] + feoxam-un [extracellular space]. T_ECOLI_1747_FEOXAMUtex, no gene assigned.
- H+ [periplasm] + feoxam-un [periplasm] -> H+ [cytosol] + feoxam-un [extracellular space]. Ferroxamine (minus Fe3) secretion (to extracellular), no gene assigned.
- octanoate [extracellular space] <-> octa [periplasm]. ijo1366_T_ECOLI_1995_OCTAtex, no gene assigned.
- ATP [cytosol] + CoA [cytosol] + H+ [periplasm] + octa [periplasm] -> PPi [cytosol] + AMP [cytosol] + H+ [cytosol] + occoa [cytosol]. ijo1366_ECOLI_1536_FACOAL80t2pp_nottransport, no gene assigned.
- amp [extracellular space] <-> amp [periplasm]. ijo1366_T_ECOLI_1494_AMPtex, no gene assigned.
- duri [extracellular space] <-> duri [periplasm]. ijo1366_T_ECOLI_1717_DURItex, no gene assigned.
- H+ [periplasm] + duri [periplasm] -> H+ [cytosol] + Deoxyuridine [cytosol]. ijo1366_T_ECOLI_1718_DURIt2pp, no gene assigned.
- rib-D [extracellular space] <-> rib-D [periplasm]. ijo1366_T_ECOLI_2020_RIBtex, no gene assigned.
- H2O [cytosol] + ATP [cytosol] + rib-D [periplasm] -> ADP [cytosol] + Phosphate [cytosol] + H+ [cytosol] + rib-D [cytosol]. ijo1366_T_ECOLI_1630_RIBabcpp, no gene assigned.
- NADH [cytosol] + NADP [cytosol] + 2 H+ [periplasm] -> NAD [cytosol] + NADPH [cytosol] + 2 H+ [cytosol]. ijo1366_T_ECOLI_1370_THD2pp, no gene assigned.
- ala-B [extracellular space] <-> ala-B [periplasm]. ijo1366_T_ECOLI_1480_BALAtex, no gene assigned.
- H+ [periplasm] + ala-B [periplasm] -> H+ [cytosol] + ala-B [cytosol]. ijo1366_T_ECOLI_1481_BALAt2pp, no gene assigned.
- udpgal [extracellular space] <-> udpgal [periplasm]. ijo1366_T_ECOLI_2058_UDPGALtex, no gene assigned.
- 5dglcn [extracellular space] <-> 5dglcn [periplasm]. ijo1366_T_ECOLI_1444_5DGLCNtex, no gene assigned.